EMBL GEMs Staphylococcus aureus subsp aureus NCTC 8325: Cofactor and Prosthetic Group Biosynthesis
Organism: Staphylococcus aureus subsp aureus NCTC 8325
95 reactions and 82 genes.
The model file names no subsystems; reactions are grouped by the subsystem or pathway that their identifiers have in BiGG, VMH, KEGG or MetaCyc, so a group may be only a fragment of its pathway.

1. Acyl-carrier protein synthase, EC 2.7.8.7
   Apoprotein + CoA -> Acyl carrier protein + H+ + Adenosine 3',5'-bisphosphate  (cytosol)
   Genes: YP_500785.1

2. 4-amino-4-deoxychorismate synthase, EC 2.6.1.85
   Chorismate + L-Glutamine -> 4-amino-4-deoxychorismate + L-Glutamate  (cytosol)
   Genes: YP_499282.1

3. 4-aminobenzoate synthase, EC 4.1.3.38
   4-amino-4-deoxychorismate -> 4-Aminobenzoate + H+ + Pyruvate  (cytosol)
   Genes: YP_499283.1

4. Dihydropteroate synthase, EC 2.5.1.15
   4-Aminobenzoate + 6-hydroxymethyl-dihydropterin pyrophosphate -> Dihydropteroate + Diphosphate  (cytosol)
   Genes: YP_499066.1

5. Dihydrofolate synthase, EC 6.3.2.17
   ATP + Dihydropteroate + L-Glutamate -> ADP + 7,8-Dihydrofolate + H+ + Phosphate  (cytosol)
   Genes: YP_500271.1

6. Dihydrofolate reductase, EC 1.5.1.3
   7,8-Dihydrofolate + H+ + NADPH <-> NADP+ + 5,6,7,8-Tetrahydrofolate  (cytosol)
   Genes: YP_499959.1

7. 1-deoxy-D-xylulose 5-phosphate synthase, EC 2.2.1.7
   Glyceraldehyde 3-phosphate + H+ + Pyruvate -> CO2 + 1-deoxy-D-xylulose 5-phosphate  (cytosol)

8. 1-deoxy-D-xylulose reductoisomerase, EC 1.1.1.267
   1-deoxy-D-xylulose 5-phosphate + H+ + NADPH -> 2-C-methyl-D-erythritol 4-phosphate + NADP+  (cytosol)

9. 2-C-methyl-D-erythritol 4-phosphate cytidylyltransferase, EC 2.7.7.60
   2-C-methyl-D-erythritol 4-phosphate + CTP + H+ -> 4-(cytidine 5'-diphospho)-2-C-methyl-D-erythritol + Diphosphate  (cytosol)
   Genes: YP_498815.1 or YP_498820.1

10. 4-(cytidine 5'-diphospho)-2-C-methyl-D-erythritol kinase, EC 2.7.1.148
   4-(cytidine 5'-diphospho)-2-C-methyl-D-erythritol + ATP -> 2-phospho-4-(cytidine 5'-diphospho)-2-C-methyl-D-erythritol + ADP + H+  (cytosol)
   Genes: YP_499045.1

11. 2-C-methyl-D-erythritol 2,4-cyclodiphosphate synthase, EC 4.6.1.12
   2-phospho-4-(cytidine 5'-diphospho)-2-C-methyl-D-erythritol -> 2-C-methyl-D-erythritol 2,4-cyclodiphosphate + CMP  (cytosol)

12. Thiazole phosphate synthesis
   ATP + L-Cysteine + 1-deoxy-D-xylulose 5-phosphate + L-Tyrosine -> 4-Methyl-5-(2-phosphoethyl)-thiazole + L-Alanine + AMP + CO2 + H+ + H2O + Diphosphate + 4-Hydroxy-benzyl alcohol  (cytosol)
   Genes: YP_500329.1 and YP_501008.1

13. Thiamine-phosphate diphosphorylase, EC 2.5.1.3
   2-Methyl-4-amino-5-hydroxymethylpyrimidine diphosphate + 4-Methyl-5-(2-phosphoethyl)-thiazole + H+ -> Diphosphate + Thiamin monophosphate  (cytosol)
   Genes: YP_500807.1

14. Thiamine-phosphate kinase, EC 2.7.4.16
   ATP + Thiamin monophosphate -> ADP + Thiamine diphosphate  (cytosol)

15. 2-oxoglutarate decarboxylase, EC 4.1.1.71
   2-Oxoglutarate + H+ + Thiamine diphosphate -> CO2 + Succinate semialdehyde-thiamin diphosphate anion  (cytosol)

16. 2-succinyl-6-hydroxy-2,4-cyclohexadiene 1-carboxylate synthase
   Isochorismate + Succinate semialdehyde-thiamin diphosphate anion -> 2-Succinyl-6-hydroxy-2,4-cyclohexadiene-1-carboxylate + Pyruvate + Thiamine diphosphate  (cytosol)
   Genes: YP_499536.1

17. O-succinylbenzoate-CoA synthase, EC 4.2.1.113
   2-Succinyl-6-hydroxy-2,4-cyclohexadiene-1-carboxylate -> H2O + O-Succinylbenzoate  (cytosol)
   Genes: YP_500416.1

18. O-succinylbenzoate-CoA ligase, EC 6.2.1.26
   ATP + CoA + O-Succinylbenzoate -> AMP + Diphosphate + O-Succinylbenzoyl-CoA  (cytosol)
   Genes: YP_500417.1

19. Naphthoate synthase, EC 4.1.3.36
   O-Succinylbenzoyl-CoA -> CoA + 1,4-Dihydroxy-2-naphthoate  (cytosol)
   Genes: YP_499538.1

20. 1,4-dihydroxy-2-naphthoate octaprenyltransferase
   1,4-Dihydroxy-2-naphthoate + All-trans-Octaprenyl diphosphate -> 2-Demethylmenaquinone 8 + CO2 + H+ + Diphosphate  (cytosol)
   Genes: YP_499533.1

21. S-adenosylmethione:2-demethylmenaquinone methyltransferase
   2-Demethylmenaquinone 8 + S-Adenosyl-L-methionine -> S-Adenosyl-L-homocysteine + H+ + Menaquinone 8  (cytosol)

22. Glutamyl-tRNA synthetase, EC 6.1.1.24
   ATP + L-Glutamate + TRNA (Glu) -> AMP + L-Glutamyl-tRNA(Glu) + Diphosphate  (cytosol)
   Genes: YP_499082.1

23. Glutamyl-tRNA reductase, EC 1.2.1.70
   L-Glutamyl-tRNA(Glu) + H+ + NADPH -> L-Glutamate 1-semialdehyde + NADP+ + TRNA (Glu)  (cytosol)
   Genes: YP_500281.1

24. Glutamate-1-semialdehyde aminotransferase, EC 5.4.3.8
   L-Glutamate 1-semialdehyde <-> 5-Amino-4-oxopentanoate  (cytosol)
   Genes: YP_500276.1 or YP_500497.2

25. Porphobilinogen synthase, EC 4.2.1.24
   2 5-Amino-4-oxopentanoate -> H+ + 2 H2O + Porphobilinogen  (cytosol)
   Genes: YP_500277.1

26. Hydroxymethylbilane synthase, EC 4.3.1.8
   H2O + 4 Porphobilinogen -> Hydroxymethylbilane + 4 Ammonium  (cytosol)
   Genes: YP_500279.1

27. Uroporphyrinogen-III synthase, EC 4.2.1.75
   Hydroxymethylbilane -> H2O + Uroporphyrinogen III  (cytosol)
   Genes: YP_500278.1

28. Uroporphyrinogen methyltransferase, EC 2.1.1.107
   2 S-Adenosyl-L-methionine + Uroporphyrinogen III -> 2 S-Adenosyl-L-homocysteine + Dihydrosirohydrochlorin + H+  (cytosol)
   Genes: YP_501144.1

29. Sirohydrochlorin dehydrogenase (NAD), EC 1.3.1.76
   Dihydrosirohydrochlorin + NAD+ -> H+ + NADH + Sirohydrochlorin  (cytosol)
   Genes: YP_501397.1

30. Sirohydrochlorin ferrochelatase, EC 4.99.1.4
   Fe2+ + Sirohydrochlorin -> 3 H+ + Siroheme  (cytosol)
   Genes: YP_501397.1

31. Uroporphyrinogen decarboxylase (uroporphyrinogen III), EC 4.1.1.37
   4 H+ + Uroporphyrinogen III -> 4 CO2 + Coproporphyrinogen III  (cytosol)
   Genes: YP_500461.1

32. Coproporphyrinogen oxidase (O2 required), EC 1.3.3.3
   Coproporphyrinogen III + 2 H+ + O2 -> 2 CO2 + 2 H2O + Protoporphyrinogen IX  (cytosol)
   Genes: YP_500196.1

33. Protoporphyrinogen oxidase (aerobic), EC 1.3.3.4
   1.5 O2 + Protoporphyrinogen IX -> 3 H2O + Protoporphyrin  (cytosol)
   Genes: YP_500459.1 or YP_500834.1

34. Ferrochelatase, EC 4.99.1.1
   Fe2+ + Protoporphyrin -> 2 H+ + Protoheme  (cytosol)
   Genes: YP_500460.1

35. Heme O synthase, EC 2.5.1.-
   Farnesyl diphosphate + H2O + Protoheme -> Heme O + Diphosphate  (cytosol)
   Genes: YP_499612.1

36. 4-amino-2-methyl-5-phosphomethylpyrimidine synthetase
   5-amino-1-(5-phospho-D-ribosyl)imidazole + H2O + NAD+ -> 4-Amino-2-methyl-5-phosphomethylpyrimidine + 2 Formate + 3 H+ + NADH  (cytosol)

37. Phosphomethylpyrimidine kinase, EC 2.7.4.7
   4-Amino-2-methyl-5-phosphomethylpyrimidine + ATP -> 2-Methyl-4-amino-5-hydroxymethylpyrimidine diphosphate + ADP  (cytosol)
   Genes: YP_499134.1 or YP_500809.1

38. 5-amino-6-(5-phosphoribosylamino)uracil reductase, EC 1.1.1.193
   5-Amino-6-(5'-phosphoribosylamino)uracil + H+ + NADPH -> 5-Amino-6-(5'-phosphoribitylamino)uracil + NADP+  (cytosol)
   Genes: YP_500388.1 and YP_500390.1

39. Pyrimidine phosphatase, EC 3.1.3.-
   5-Amino-6-(5'-phosphoribitylamino)uracil + H2O -> 4-(1-D-Ribitylamino)-5-aminouracil + Phosphate  (cytosol)
   Genes: YP_500388.1 and YP_500390.1

40. Riboflavin synthase, EC 2.5.1.78
   4-(1-D-Ribitylamino)-5-aminouracil + 3,4-dihydroxy-2-butanone 4-phosphate -> 6,7-Dimethyl-8-(1-D-ribityl)lumazine + 2 H2O + Phosphate  (cytosol)
   Genes: YP_500390.1

41. Riboflavin synthase, EC 2.5.1.9
   2 6,7-Dimethyl-8-(1-D-ribityl)lumazine -> 4-(1-D-Ribitylamino)-5-aminouracil + Riboflavin  (cytosol)
   Genes: YP_500388.1

42. Flavin reductase, EC 1.5.1.41
   H+ + NADPH + Riboflavin -> NADP+ + Reduced riboflavin  (cytosol)
   Genes: YP_501288.1

43. Flavin reductase (NAD), EC 1.5.1.41
   H+ + NADH + Riboflavin -> NAD+ + Reduced riboflavin  (cytosol)
   Genes: YP_501288.1

44. Riboflavin kinase, EC 2.7.1.26
   ATP + Riboflavin -> ADP + FMN + H+  (cytosol)
   Genes: YP_499782.1

45. FMN adenylyltransferase, EC 2.7.7.2
   ATP + FMN + H+ -> FAD + Diphosphate  (cytosol)
   Genes: YP_499782.1

46. FMN reductase, EC 1.5.1.42
   FMN + H+ + NADH -> Reduced FMN + NAD+  (cytosol)
   Genes: YP_499446.1

47. Aspartate 1-decarboxylase, EC 4.1.1.15
   L-Aspartate + H+ -> Beta-Alanine + CO2  (cytosol)
   Genes: YP_501369.1

48. Pantothenate synthase, EC 6.3.2.1
   Beta-Alanine + ATP + (R)-Pantoate -> AMP + H+ + (R)-Pantothenate + Diphosphate  (cytosol)
   Genes: YP_501370.1

49. Pantothenate kinase, EC 2.7.1.33
   ATP + (R)-Pantothenate -> D-4'-Phosphopantothenate + ADP + H+  (cytosol)
   Genes: YP_500224.1 or YP_500848.1

50. Phosphopantothenate-cysteine ligase, EC 6.3.2.5
   D-4'-Phosphopantothenate + CTP + L-Cysteine -> N-((R)-4-Phosphopantothenoyl)-L-cysteine + CMP + H+ + Diphosphate  (cytosol)
   Genes: YP_499717.1 or YP_500449.1

51. Phosphopantothenoylcysteine decarboxylase, EC 4.1.1.36
   N-((R)-4-Phosphopantothenoyl)-L-cysteine + H+ -> CO2 + Pantetheine 4'-phosphate  (cytosol)
   Genes: YP_499717.1 or YP_500449.1

52. Pantetheine-phosphate adenylyltransferase, EC 2.7.7.3
   ATP + H+ + Pantetheine 4'-phosphate -> Dephospho-CoA + Diphosphate  (cytosol)
   Genes: YP_499621.1

53. Dephospho-CoA kinase, EC 2.7.1.24
   ATP + Dephospho-CoA -> ADP + CoA + H+  (cytosol)
   Genes: YP_500299.1

54. Biotin synthase, EC 2.8.1.6
   Dethiobiotin + 2 Sulfur <-> Biotin + Hydrogen sulfide  (cytosol)
   Genes: YP_501176.1

55. Cyclic pyranopterin monophosphate synthase, EC 4.1.99.18
   GTP + H2O -> Cyclic pyranopterin monophosphate + Diphosphate  (cytosol)
   Genes: YP_501000.1 and YP_501006.1

56. Molybdopterin synthase
   Cyclic pyranopterin monophosphate + Cu2+ + 2 MoaD Protein with thiocarboxylate -> 5 H+ + 2 MoaD Protein with carboxylate + Molybdopterin  (cytosol)

57. Molybdopterin synthase sulfurylase
   ATP + H+ + MoaD Protein with carboxylate -> MoaD Protein with bound AMP + Diphosphate  (cytosol)
   Genes: YP_500243.1

58. MoaD sulfuration (nadh, assumed)
   IscS with bound sulfur + MoaD Protein with bound AMP + NADH -> AMP + IscS sulfur acceptor protein + MoaD Protein with thiocarboxylate + NAD+  (cytosol)

59. ISC Cysteine desulfuration
   L-Cysteine + IscS sulfur acceptor protein -> L-Alanine + IscS with bound sulfur  (cytosol)
   Genes: YP_500236.1

60. Molybdopterin adenylyltransferase, EC 2.7.7.75
   ATP + H+ + Molybdopterin -> Adenylated molybdopterin + Diphosphate  (cytosol)
   Genes: YP_501007.1

61. Bis-molybdenum cofactor synthase
   Molybdenum cofactor + Adenylated molybdopterin -> AMP + Bis-molybdenum cofactor + Cu2+  (cytosol)
   Genes: YP_501005.1

62. Bis-molybdopterin guanine dinucleotide synthase (single GDP)
   Bis-molybdenum cofactor + GTP + H+ -> Bis-molybdopterin mono-guanine dinucleotide + Diphosphate  (cytosol)
   Genes: YP_501004.1

63. Bis-molybdopterin guanine dinucleotide synthase
   Bis-molybdopterin mono-guanine dinucleotide + GTP + H+ -> Bis-molybdopterin guanine dinucleotide + Diphosphate  (cytosol)
   Genes: YP_501004.1

64. Molybdenum cofactor synthase
   2 H+ + Molybdate + Adenylated molybdopterin -> AMP + Cu2+ + H2O + Molybdenum cofactor  (cytosol)
   Genes: YP_501005.1

65. 3,4-Dihydroxy-2-butanone-4-phosphate synthase, EC 4.1.99.12
   D-Ribulose 5-phosphate -> 3,4-dihydroxy-2-butanone 4-phosphate + Formate + H+  (cytosol)
   Genes: YP_500389.1

66. 1-hydroxy-2-methyl-2-(E)-butenyl 4-diphosphate reductase (dmpp), EC 1.17.1.2
   H+ + 1-hydroxy-2-methyl-2-(E)-butenyl 4-diphosphate + NADH -> Dimethylallyl diphosphate + H2O + NAD+  (cytosol)
   Genes: YP_500011.1

67. Dimethylallyltranstransferase, EC 2.5.1.1
   Dimethylallyl diphosphate + Isopentenyl diphosphate -> Geranyl diphosphate + Diphosphate  (cytosol)
   Genes: YP_500132.1

68. Geranyltranstransferase, EC 2.5.1.10
   Geranyl diphosphate + Isopentenyl diphosphate -> Farnesyl diphosphate + Diphosphate  (cytosol)
   Genes: YP_500132.1 or YP_501333.1

69. Octaprenyl pyrophosphate synthase, EC 2.5.1.90
   Farnesyl diphosphate + 5 Isopentenyl diphosphate -> All-trans-Octaprenyl diphosphate + 5 Diphosphate  (cytosol)

70. Isopentenyl-diphosphate D-isomerase, EC 5.3.3.2
   Isopentenyl diphosphate <-> Dimethylallyl diphosphate  (cytosol)
   Genes: YP_501084.1

71. Glutathione oxidoreductase, EC 1.8.1.7
   Oxidized glutathione + H+ + NADPH <-> 2 Reduced glutathione + NADP+  (cytosol)
   Genes: YP_499148.1

72. GTP cyclohydrolase I, EC 3.5.4.16
   GTP + H2O -> 2-Amino-4-hydroxy-6-(erythro-1,2,3-trihydroxypropyl)dihydropteridine triphosphate + Formate + H+  (cytosol)
   Genes: YP_499121.1 or YP_499299.1

73. Dihydroneopterin triphosphate pyrophosphatase, EC 3.6.1.67
   2-Amino-4-hydroxy-6-(erythro-1,2,3-trihydroxypropyl)dihydropteridine triphosphate + H2O -> Dihydroneopterin monophosphate + H+ + Diphosphate  (cytosol)
   Genes: YP_500020.1 or YP_501251.1

74. Dihydroneopterin monophosphate dephosphorylase, EC 3.6.1.-
   Dihydroneopterin monophosphate + H2O -> Dihydroneopterin + Phosphate  (cytosol)
   Genes: YP_500020.1

75. Dihydroneopterin aldolase reversible, EC 4.1.2.25
   Dihydroneopterin <-> 6-hydroxymethyl dihydropterin + Glycolaldehyde  (cytosol)
   Genes: YP_499067.1

76. 6-hydroxymethyl-dihydropterin pyrophosphokinase, EC 2.7.6.3
   6-hydroxymethyl dihydropterin + ATP -> 6-hydroxymethyl-dihydropterin pyrophosphate + AMP + H+  (cytosol)
   Genes: YP_499068.1

77. GTP diphosphokinase, EC 2.7.6.5
   ATP + GTP -> AMP + Guanosine 3'-diphosphate 5'-triphosphate + H+  (cytosol)
   Genes: YP_499495.1 or YP_500249.1

78. Guanosine 3'-diphosphate 5'-triphosphate 3'-diphosphatase, EC 3.1.7.2
   Guanosine 3'-diphosphate 5'-triphosphate + H2O -> GTP + Diphosphate  (cytosol)

79. Isochorismate synthase, EC 5.4.4.2
   Chorismate <-> Isochorismate  (cytosol)
   Genes: YP_499535.1

80. 1-hydroxy-2-methyl-2-(E)-butenyl 4-diphosphate reductase (ipdp), EC 1.17.1.2
   H+ + 1-hydroxy-2-methyl-2-(E)-butenyl 4-diphosphate + NADH -> H2O + Isopentenyl diphosphate + NAD+  (cytosol)
   Genes: YP_500011.1

81. 3-methyl-2-oxobutanoate hydroxymethyltransferase, EC 2.1.2.11
   3-Methyl-2-oxobutanoate + H2O + 5,10-Methylenetetrahydrofolate -> 2-Dehydropantoate + 5,6,7,8-Tetrahydrofolate  (cytosol)
   Genes: YP_501371.1

82. 2-dehydropantoate 2-reductase, EC 1.1.1.169
   2-Dehydropantoate + H+ + NADPH -> NADP+ + (R)-Pantoate  (cytosol)
   Genes: YP_501200.1 or YP_501372.1

83. NAD diphosphatase, EC 3.6.1.9
   H2O + NAD+ -> AMP + 2 H+ + NMN  (cytosol)
   Genes: YP_500613.1

84. NAD kinase, EC 2.7.1.23
   ATP + NAD+ -> ADP + H+ + NADP+  (cytosol)
   Genes: YP_499496.1

85. NAD nucleosidase, EC 3.5.1.-
   H2O + NAD+ -> ADPribose + H+ + Nicotinamide  (cytosol)

86. Nicotinamidase, EC 3.5.1.19
   H2O + Nicotinamide -> Nicotinate + Ammonium  (cytosol)
   Genes: YP_498751.1 or YP_500629.1

87. NAD synthase (nh3), EC 6.3.1.5
   ATP + Deamino-NAD+ + Ammonium -> AMP + H+ + NAD+ + Diphosphate  (cytosol)
   Genes: YP_500622.1

88. Iron-sulfur cluster damage (peroxide, spontaneous)
   2 [4Fe-4S] iron-sulfur cluster + 2 H+ + Hydrogen peroxide -> 2 [3Fe-4S] damaged iron-sulfur cluster + 2 Fe3+ + 2 H2O  (cytosol)
   Genes: none (spontaneous)

89. Iron-sulfur cluster repair
   [3Fe-4S] damaged iron-sulfur cluster + Fe2+ -> [4Fe-4S] iron-sulfur cluster  (cytosol)
   Genes: YP_498824.1

90. Hypothetical enyme, EC 3.1.3.74
   H2O + Pyridoxamine 5'-phosphate -> Phosphate + Pyridoxamine  (cytosol)
   Genes: YP_499418.1

91. Pyridoxamine kinase, EC 2.7.1.35
   ATP + Pyridoxamine -> ADP + H+ + Pyridoxamine 5'-phosphate  (cytosol)

92. Pyridoxine 5-phosphate phosphatase, EC 3.1.3.74
   H2O + Pyridoxine 5'-phosphate -> Phosphate + Pyridoxine  (cytosol)
   Genes: YP_499418.1 or YP_499462.1

93. Pyridoxine kinase, EC 2.7.1.35
   ATP + Pyridoxine -> ADP + H+ + Pyridoxine 5'-phosphate  (cytosol)

94. Pyridoxal kinase, EC 2.7.1.35
   ATP + Pyridoxal -> ADP + H+ + Pyridoxal 5'-phosphate  (cytosol)

95. Pyridoxal 5-phosphate phosphatase, EC 3.1.3.74
   H2O + Pyridoxal 5'-phosphate -> Phosphate + Pyridoxal  (cytosol)
   Genes: YP_499418.1 or YP_499462.1 or YP_499853.1

Genes: YP_500785.1, YP_499283.1, YP_499282.1, YP_500388.1, YP_500390.1, YP_501369.1, YP_501005.1, YP_501004.1, YP_501176.1, YP_499045.1, YP_501000.1, YP_501006.1, YP_500196.1, YP_500389.1, YP_499959.1, YP_500271.1, YP_499533.1, YP_499067.1, YP_499066.1, YP_500132.1, YP_500011.1, YP_500020.1, YP_501251.1, YP_500299.1, YP_501200.1, YP_501372.1, YP_500460.1, YP_498824.1, YP_501288.1, YP_499782.1, YP_499446.1, YP_500276.1, YP_500497.2, YP_500281.1, YP_499082.1, YP_501333.1, YP_499148.1, YP_499121.1, YP_499299.1, YP_499495.1, YP_500249.1, YP_499612.1, YP_500279.1, YP_499068.1, YP_499418.1, YP_499535.1, YP_500236.1, YP_501084.1, YP_498815.1, YP_498820.1, YP_501371.1, YP_501007.1, YP_500243.1, YP_500613.1, YP_499496.1, YP_500622.1, YP_498751.1, YP_500629.1, YP_499538.1, YP_501370.1, YP_499462.1, YP_499134.1, YP_500809.1, YP_500224.1, YP_500848.1, YP_500277.1, YP_499717.1, YP_500449.1, YP_500459.1, YP_500834.1, YP_499621.1, YP_499853.1, YP_499536.1, YP_501397.1, YP_500417.1, YP_500416.1, YP_500329.1, YP_501008.1, YP_500807.1, YP_501144.1, YP_500278.1, YP_500461.1